A KEGG organism pathway
Organism: Alicyclobacillus acidoterrestris (Prokaryotes > Bacteria > Bacilli > Alicyclobacillus) (part 4 of 8)
Projected from a reference pathway through KEGG orthologs, so not all of it need apply to this organism.

Reaction sequence 50 (genes listed for only part of it):
6) D-Fructose 1,6-bisphosphate <=> D-Fructose 6-phosphate. D-Fructose 1,6-bisphosphate + H2O <=> D-Fructose 6-phosphate + Orthophosphate (R00762, EC 3.1.3.11). Catalysed by fructose-1,6-bisphosphatase II: glpX (K1I37_07270).
7) D-Fructose 6-phosphate + D-Glyceraldehyde 3-phosphate <=> D-Erythrose 4-phosphate + D-Xylulose 5-phosphate. Reaction R01067 (tkt), as in step 1 of reaction sequence 25.
8) D-Erythrose 4-phosphate + Glycerone phosphate <=> Sedoheptulose 1,7-bisphosphate. Sedoheptulose 1,7-bisphosphate <=> Glycerone phosphate + D-Erythrose 4-phosphate (R01829, EC 4.1.2.13). Catalysed by fructose-bisphosphate aldolase, class I: K1I37_16245.
9) From the product of step 7: D-Erythrose 4-phosphate + D-Fructose 6-phosphate <=> Sedoheptulose 7-phosphate + D-Glyceraldehyde 3-phosphate. Reaction R08575 (tal, fsa), as in step 2 of reaction sequence 25.
10) From the product of step 8: Sedoheptulose 1,7-bisphosphate <=> Sedoheptulose 7-phosphate. Reaction R01845. No gene is listed for this step.
11) Sedoheptulose 7-phosphate + D-Glyceraldehyde 3-phosphate <=> D-Ribose 5-phosphate + D-Xylulose 5-phosphate. Reaction R01641 (tkt), as in step 3 of reaction sequence 25.
12) D-Ribose 5-phosphate <=> D-Ribulose 5-phosphate. Reaction R01056 (rpiA, rpiB), as in step 5 of reaction sequence 25.
13) From the product of step 11: D-Xylulose 5-phosphate <=> D-Ribulose 5-phosphate. Reaction R01529 (rpe, K1I37_19435), as in step 4 of reaction sequence 25.
14) D-Ribulose 5-phosphate <=> D-Ribulose 1,5-bisphosphate. Reaction R01523. No gene is listed for this step.

Reaction sequence 51 (genes listed for only part of it):
1) GTP <=> Formamidopyrimidine nucleoside triphosphate. Reaction R00428 (folE), as in step 1 of reaction sequence 15.
2) Formamidopyrimidine nucleoside triphosphate <=> 2,5-Diaminopyrimidine nucleoside triphosphate. Reaction R05046 (folE), as in step 2 of reaction sequence 15.
3) 2,5-Diaminopyrimidine nucleoside triphosphate <=> 2,5-Diamino-6-(5'-triphosphoryl-3',4'-trihydroxy-2'-oxopentyl)-amino-4-oxopyrimidine. Reaction R05048 (folE), as in step 3 of reaction sequence 15.
4) 2,5-Diamino-6-(5'-triphosphoryl-3',4'-trihydroxy-2'-oxopentyl)-amino-4-oxopyrimidine <=> 7,8-Dihydroneopterin 3'-triphosphate. Reaction R04639 (folE), as in step 4 of reaction sequence 15.
5) 7,8-Dihydroneopterin 3'-triphosphate <=> Dihydroneopterin phosphate. Reaction R04638. No gene is listed for this step.
6) Dihydroneopterin phosphate <=> 7,8-Dihydroneopterin. Reaction R04621. No gene is listed for this step.
7) 7,8-Dihydroneopterin <=> 6-(Hydroxymethyl)-7,8-dihydropterin. 7,8-Dihydroneopterin <=> Glycolaldehyde + 6-(Hydroxymethyl)-7,8-dihydropterin (R03504, EC 4.1.2.25). Catalysed by 7,8-dihydroneopterin aldolase/epimerase/oxygenase: folB (K1I37_07545).
8) 6-(Hydroxymethyl)-7,8-dihydropterin <=> 6-Hydroxymethyl-7,8-dihydropterin diphosphate. ATP + 6-(Hydroxymethyl)-7,8-dihydropterin <=> AMP + 6-Hydroxymethyl-7,8-dihydropterin diphosphate (R03503, EC 2.7.6.3). Catalysed by 2-amino-4-hydroxy-6-hydroxymethyldihydropteridine diphosphokinase: folK (K1I37_01480).
9) From the product of step 7: 6-(Hydroxymethyl)-7,8-dihydropterin <=> Dihydropteroate. 6-(Hydroxymethyl)-7,8-dihydropterin + 4-Aminobenzoate <=> Dihydropteroate + H2O (R03066, EC 2.5.1.15). Catalysed by dihydropteroate synthase: folP (K1I37_01475).
10) From the product of step 8: 6-Hydroxymethyl-7,8-dihydropterin diphosphate <=> Dihydropteroate. 6-Hydroxymethyl-7,8-dihydropterin diphosphate + 4-Aminobenzoate <=> Diphosphate + Dihydropteroate (R03067, EC 2.5.1.15). Catalysed by dihydropteroate synthase: folP.
11) Dihydropteroate <=> Dihydrofolate. ATP + Dihydropteroate + L-Glutamate <=> ADP + Orthophosphate + Dihydrofolate (R02237, EC 6.3.2.12, 6.3.2.17). Catalysed by dihydrofolate synthase / folylpolyglutamate synthase: K1I37_12520, K1I37_17030.
12) Dihydrofolate <=> Tetrahydrofolate. Reaction R00936 or R00939. No gene is listed for this step.

Reaction sequence 52 (genes listed for only part of it):
1) 5-Phospho-alpha-D-ribose 1-diphosphate <=> 1-(5-Phospho-D-ribosyl)-ATP. 1-(5-Phospho-D-ribosyl)-ATP + Diphosphate <=> ATP + 5-Phospho-alpha-D-ribose 1-diphosphate (R01071, EC 2.4.2.17). Catalysed by ATP phosphoribosyltransferase: hisG (K1I37_07205); ATP phosphoribosyltransferase regulatory subunit: K1I37_07200.
2) 1-(5-Phospho-D-ribosyl)-ATP <=> Phosphoribosyl-AMP. 1-(5-Phospho-D-ribosyl)-ATP + H2O <=> Phosphoribosyl-AMP + Diphosphate (R04035, EC 3.6.1.31). Catalysed by phosphoribosyl-AMP cyclohydrolase / phosphoribosyl-ATP pyrophosphohydrolase: hisIE (K1I37_07235).
3) Phosphoribosyl-AMP <=> 5-(5-Phospho-D-ribosylaminoformimino)-1-(5-phosphoribosyl)-imidazole-4-carboxamide. Phosphoribosyl-AMP + H2O <=> 5-(5-Phospho-D-ribosylaminoformimino)-1-(5-phosphoribosyl)-imidazole-4-carboxamide (R04037, EC 3.5.4.19). Catalysed by phosphoribosyl-AMP cyclohydrolase / phosphoribosyl-ATP pyrophosphohydrolase: hisIE.
4) 5-(5-Phospho-D-ribosylaminoformimino)-1-(5-phosphoribosyl)-imidazole-4-carboxamide <=> N-(5'-Phospho-D-1'-ribulosylformimino)-5-amino-1-(5''-phospho-D-ribosyl)-4-imidazolecarboxamide (R04640, EC 5.3.1.16). Catalysed by phosphoribosylformimino-5-aminoimidazole carboxamide ribotide isomerase: hisA (K1I37_07225).
5) N-(5'-Phospho-D-1'-ribulosylformimino)-5-amino-1-(5''-phospho-D-ribosyl)-4-imidazolecarboxamide <=> D-erythro-1-(Imidazol-4-yl)glycerol 3-phosphate. N-(5'-Phospho-D-1'-ribulosylformimino)-5-amino-1-(5''-phospho-D-ribosyl)-4-imidazolecarboxamide + L-Glutamine <=> D-erythro-1-(Imidazol-4-yl)glycerol 3-phosphate + 1-(5'-Phosphoribosyl)-5-amino-4-imidazolecarboxamide + L-Glutamate (R04558, EC 4.3.2.10). Catalysed by imidazole glycerol-phosphate synthase subunit HisF: hisF (K1I37_07230); imidazole glycerol-phosphate synthase subunit HisH: hisH (K1I37_07220).
6) D-erythro-1-(Imidazol-4-yl)glycerol 3-phosphate <=> 3-(Imidazol-4-yl)-2-oxopropyl phosphate. D-erythro-1-(Imidazol-4-yl)glycerol 3-phosphate <=> 3-(Imidazol-4-yl)-2-oxopropyl phosphate + H2O (R03457, EC 4.2.1.19). Catalysed by imidazoleglycerol-phosphate dehydratase: hisB (K1I37_07215).
7) 3-(Imidazol-4-yl)-2-oxopropyl phosphate <=> L-Histidinol phosphate. L-Histidinol phosphate + 2-Oxoglutarate <=> 3-(Imidazol-4-yl)-2-oxopropyl phosphate + L-Glutamate (R03243, EC 2.6.1.9). Catalysed by histidinol-phosphate aminotransferase: hisC (K1I37_12715).
8) L-Histidinol phosphate <=> L-Histidinol. Reaction R03013. No gene is listed for this step.
9) L-Histidinol <=> L-Histidinal. L-Histidinol + NAD+ <=> L-Histidinal + NADH + H+ (R03012, EC 1.1.1.23). Catalysed by histidinol dehydrogenase: hisD (K1I37_07210).
10) L-Histidinal <=> L-Histidine. L-Histidinal + H2O + NAD+ <=> L-Histidine + NADH + H+ (R01163, EC 1.1.1.23). Catalysed by histidinol dehydrogenase: hisD.

Reaction sequence 53 (genes listed for only part of it):
1) L-Aspartate <=> 4-Phospho-L-aspartate. Reaction R00480 (K1I37_08885, dapG), as in step 1 of reaction sequence 8.
2) 4-Phospho-L-aspartate <=> L-Aspartate 4-semialdehyde. Reaction R02291 (K1I37_10340), as in step 2 of reaction sequence 8.
3) L-Aspartate 4-semialdehyde <=> (2S,4S)-4-Hydroxy-2,3,4,5-tetrahydrodipicolinate. Reaction R10147 (dapA), as in step 3 of reaction sequence 8.
4) (2S,4S)-4-Hydroxy-2,3,4,5-tetrahydrodipicolinate <=> 2,3,4,5-Tetrahydrodipicolinate. Reaction R04198 (dapB), as in step 4 of reaction sequence 8. Alternatively: Reaction R04199 (dapB), as in step 4 of reaction sequence 8.
5) 2,3,4,5-Tetrahydrodipicolinate <=> N-Acetyl-L-2-amino-6-oxopimelate. Reaction R04364. No gene is listed for this step.
6) N-Acetyl-L-2-amino-6-oxopimelate <=> N6-Acetyl-LL-2,6-diaminoheptanedioate. N6-Acetyl-LL-2,6-diaminoheptanedioate + 2-Oxoglutarate <=> N-Acetyl-L-2-amino-6-oxopimelate + L-Glutamate (R04467, EC 2.6.1.-). Catalysed by aminotransferase: K1I37_02605.
7) N6-Acetyl-LL-2,6-diaminoheptanedioate <=> LL-2,6-Diaminoheptanedioate. N6-Acetyl-LL-2,6-diaminoheptanedioate + H2O <=> Acetate + LL-2,6-Diaminoheptanedioate (R02733, EC 3.5.1.47). Catalysed by N-acetyldiaminopimelate deacetylase: K1I37_02610.
8) LL-2,6-Diaminoheptanedioate <=> meso-2,6-Diaminoheptanedioate. Reaction R02735 (dapF), as in step 8 of reaction sequence 8.
9) meso-2,6-Diaminoheptanedioate <=> L-Lysine. Reaction R00451 (lysA), as in step 9 of reaction sequence 8.

Reaction sequence 54 (genes listed for only part of it):
1) L-Glutamate <=> L-Glutamyl-tRNA(Glu). tRNA(Glu) + L-Glutamate + ATP <=> L-Glutamyl-tRNA(Glu) + Diphosphate + AMP (R05578, EC 6.1.1.17, 6.1.1.24). Catalysed by glutamyl-tRNA synthetase: gluQRS (K1I37_06915), gltX (K1I37_12705); nondiscriminating glutamyl-tRNA synthetase: gltX (K1I37_01570).
2) L-Glutamyl-tRNA(Glu) <=> (S)-4-Amino-5-oxopentanoate. Reaction R04109 (hemA), as in step 1 of reaction sequence 12.
3) (S)-4-Amino-5-oxopentanoate <=> 5-Aminolevulinate. Reaction R02272 (hemL, K1I37_15640), as in step 2 of reaction sequence 12.
4) 5-Aminolevulinate <=> Porphobilinogen. Reaction R00036 (hemB), as in step 3 of reaction sequence 12.
5) Porphobilinogen <=> Hydroxymethylbilane. Reaction R00084 (hemC), as in step 4 of reaction sequence 12.
6) Hydroxymethylbilane <=> Uroporphyrinogen III. Reaction R03165 (K1I37_04435, K1I37_12555, cobA), as in step 5 of reaction sequence 12.
7) Uroporphyrinogen III <=> Coproporphyrinogen III. Reaction R03197 (hemE), as in step 6 of reaction sequence 12.
8) Coproporphyrinogen III <=> Protoporphyrinogen IX. Reaction R03220 or R06895. No gene is listed for this step.
9) Protoporphyrinogen IX <=> Protoporphyrin. Protoporphyrinogen IX + 3 Oxygen <=> Protoporphyrin + 3 Hydrogen peroxide (R03222, EC 1.3.3.4). Catalysed by protoporphyrinogen/coproporphyrinogen III oxidase: hemG.
10) Protoporphyrin <=> Heme. Protoporphyrin + Fe2+ <=> Heme + 2 H+ (R00310, EC 4.98.1.1). Catalysed by protoporphyrin/coproporphyrin ferrochelatase: hemH.

Reaction sequence 55 (genes listed for only part of it):
1) Acetyl-CoA <=> Pyruvate. Reaction R01196 or R10866. No gene is listed for this step.
2) Pyruvate <=> Phosphoenolpyruvate. ATP + Pyruvate + Orthophosphate <=> AMP + Phosphoenolpyruvate + Diphosphate (R00206, EC 2.7.9.1). Catalysed by pyruvate, orthophosphate dikinase: ppdK (K1I37_15660).
3) Phosphoenolpyruvate <=> Oxaloacetate. Orthophosphate + Oxaloacetate <=> H2O + Phosphoenolpyruvate + CO2 (R00345, EC 4.1.1.31). Catalysed by phosphoenolpyruvate carboxylase: ppc (K1I37_16255).
4) Oxaloacetate <=> (S)-Malate. Reaction R00342 (K1I37_15720, mdh), as in step 10 of reaction sequence 2.
5) (S)-Malate <=> Fumarate. Reaction R01082 (K1I37_05340), as in step 9 of reaction sequence 2.
6) Fumarate <=> Succinate. Reaction R02164 (sdhA, sdhB, K1I37_12675), as in step 8 of reaction sequence 2.
7) Succinate <=> Succinyl-CoA. Reaction R00405 (sucD, sucC), as in step 7 of reaction sequence 2.
8) Succinyl-CoA <=> 2-Oxoglutarate. Reaction R01197. No gene is listed for this step.
9) 2-Oxoglutarate <=> Isocitrate. Reaction R00267 (icd), as in step 3 of reaction sequence 2.
10) Isocitrate <=> cis-Aconitate. Reaction R01900 (acnA), as in step 2 of reaction sequence 2.
11) cis-Aconitate <=> Citrate. Reaction R01325 (acnA), as in step 2 of reaction sequence 2.
12) Citrate <=> (3S)-Citryl-CoA. Reaction R01322. No gene is listed for this step.
13) (3S)-Citryl-CoA <=> Oxaloacetate + Acetyl-CoA. Reaction R00354. No gene is listed for this step.

Reaction sequence 56 (genes listed for only part of it):
1) GTP <=> 2,5-Diamino-6-(5-phospho-D-ribosylamino)pyrimidin-4(3H)-one. GTP + 4 H2O <=> Formate + 2,5-Diamino-6-(5-phospho-D-ribosylamino)pyrimidin-4(3H)-one + 2 Orthophosphate (R00425, EC 3.5.4.25). Catalysed by 3,4-dihydroxy 2-butanone 4-phosphate synthase / GTP cyclohydrolase II: K1I37_18275.
2) 2,5-Diamino-6-(5-phospho-D-ribosylamino)pyrimidin-4(3H)-one <=> 5-Amino-6-(5'-phosphoribosylamino)uracil. 2,5-Diamino-6-(5-phospho-D-ribosylamino)pyrimidin-4(3H)-one + H2O <=> 5-Amino-6-(5'-phosphoribosylamino)uracil + Ammonia (R03459, EC 3.5.4.26). Catalysed by diaminohydroxyphosphoribosylaminopyrimidine deaminase / 5-amino-6-(5-phosphoribosylamino)uracil reductase: ribD (K1I37_18285).
3) 5-Amino-6-(5'-phosphoribosylamino)uracil <=> 5-Amino-6-(5'-phospho-D-ribitylamino)uracil. 5-Amino-6-(5'-phospho-D-ribitylamino)uracil + NADP+ <=> 5-Amino-6-(5'-phosphoribosylamino)uracil + NADPH + H+ (R03458, EC 1.1.1.193). Catalysed by diaminohydroxyphosphoribosylaminopyrimidine deaminase / 5-amino-6-(5-phosphoribosylamino)uracil reductase: ribD.
4) 5-Amino-6-(5'-phospho-D-ribitylamino)uracil <=> 5-Amino-6-(1-D-ribitylamino)uracil. Reaction R07280. No gene is listed for this step.
5) New starting compound: D-Ribulose 5-phosphate <=> L-3,4-Dihydroxybutan-2-one 4-phosphate. D-Ribulose 5-phosphate <=> L-3,4-Dihydroxybutan-2-one 4-phosphate + Formate (R07281, EC 4.1.99.12). Catalysed by 3,4-dihydroxy 2-butanone 4-phosphate synthase / GTP cyclohydrolase II: K1I37_18275.
6) 5-Amino-6-(1-D-ribitylamino)uracil + L-3,4-Dihydroxybutan-2-one 4-phosphate <=> 6,7-Dimethyl-8-(D-ribityl)lumazine. 5-Amino-6-(1-D-ribitylamino)uracil + L-3,4-Dihydroxybutan-2-one 4-phosphate <=> 6,7-Dimethyl-8-(D-ribityl)lumazine + 2 H2O + Orthophosphate (R04457, EC 2.5.1.78). Catalysed by 6,7-dimethyl-8-ribityllumazine synthase: ribE (K1I37_18270).
7) 6,7-Dimethyl-8-(D-ribityl)lumazine <=> Riboflavin. 2 6,7-Dimethyl-8-(D-ribityl)lumazine <=> Riboflavin + 5-Amino-6-(1-D-ribitylamino)uracil (R00066, EC 2.5.1.9). Catalysed by riboflavin synthase: K1I37_18280.
8) Riboflavin <=> FMN. ATP + Riboflavin <=> ADP + FMN (R00549, EC 2.7.1.26). Catalysed by riboflavin kinase / FMN adenylyltransferase: K1I37_10300.
9) FMN <=> FAD. ATP + FMN <=> Diphosphate + FAD (R00161, EC 2.7.7.2). Catalysed by riboflavin kinase / FMN adenylyltransferase: K1I37_10300.

Reaction sequence 57 (genes listed for only part of it):
1) Cob(II)yrinate a,c diamide <=> Adenosyl cobyrinate a,c diamide. 2 ATP + 2 Cob(II)yrinate a,c diamide + [Reduced NADPH---hemoprotein reductase] <=> 2 Triphosphate + 2 Adenosyl cobyrinate a,c diamide + [Oxidized NADPH---hemoprotein reductase] (R12184, EC 2.5.1.17). Catalysed by cob(I)alamin adenosyltransferase: K1I37_06455, K1I37_11150.
2) Adenosyl cobyrinate a,c diamide <=> Adenosyl cobyrinate hexaamide. Adenosyl cobyrinate a,c diamide + 4 L-Glutamine + 4 ATP + 4 H2O <=> Adenosyl cobyrinate hexaamide + 4 L-Glutamate + 4 Orthophosphate + 4 ADP (R05225, EC 6.3.5.10). Catalysed by adenosylcobyric acid synthase: K1I37_06450.
3) Adenosyl cobyrinate hexaamide <=> Adenosyl cobinamide. ATP + Adenosyl cobyrinate hexaamide + (R)-1-Aminopropan-2-ol <=> ADP + Orthophosphate + Adenosyl cobinamide (R07302, EC 6.3.1.10). Catalysed by adenosylcobinamide-phosphate synthase: cbiB (K1I37_17980).
4) Adenosyl cobinamide <=> Adenosyl cobinamide phosphate. Adenosyl cobinamide + ATP <=> Adenosyl cobinamide phosphate + ADP (R05221, EC 2.7.1.156). Catalysed by adenosylcobinamide kinase / adenosylcobinamide-phosphate guanylyltransferase: cobU (K1I37_13580). Alternatively: Adenosyl cobinamide + GTP <=> Adenosyl cobinamide phosphate + GDP (R06558, EC 2.7.1.156). Catalysed by adenosylcobinamide kinase / adenosylcobinamide-phosphate guanylyltransferase: cobU.
Alternative to steps 3-4: Adenosyl cobyrinate hexaamide <=> Adenosyl cobinamide phosphate. Adenosyl cobyrinate hexaamide + D-1-Aminopropan-2-ol O-phosphate + ATP <=> Adenosyl cobinamide phosphate + ADP + Orthophosphate (R06529, EC 6.3.1.10). Catalysed by adenosylcobinamide-phosphate synthase: cbiB.
5) Adenosyl cobinamide phosphate <=> Adenosine-GDP-cobinamide. Adenosyl cobinamide phosphate + GTP <=> Adenosine-GDP-cobinamide + Diphosphate (R05222, EC 2.7.7.62). Catalysed by adenosylcobinamide kinase / adenosylcobinamide-phosphate guanylyltransferase: cobU.
6) New starting compound: Dimethylbenzimidazole <=> N1-(5-Phospho-alpha-D-ribosyl)-5,6-dimethylbenzimidazole. Reaction R04148. No gene is listed for this step.
7) N1-(5-Phospho-alpha-D-ribosyl)-5,6-dimethylbenzimidazole <=> alpha-Ribazole. Reaction R04594. No gene is listed for this step.
8) Adenosine-GDP-cobinamide + alpha-Ribazole <=> Cobamide coenzyme. Cobamide coenzyme + GMP <=> Adenosine-GDP-cobinamide + alpha-Ribazole (R05223, EC 2.7.8.26). Catalysed by adenosylcobinamide-GDP ribazoletransferase: cobS (K1I37_13575).

Reaction sequence 58 (genes listed for only part of it):
1) Malonyl-[acyl-carrier protein] <=> Malonyl-[acp] methyl ester. Reaction R09543. No gene is listed for this step.
2) Malonyl-[acp] methyl ester <=> 3-Ketoglutaryl-[acp] methyl ester. Malonyl-[acp] methyl ester + Malonyl-[acyl-carrier protein] <=> 3-Ketoglutaryl-[acp] methyl ester + CO2 + Acyl-carrier protein (R10115, EC 2.3.1.179). Catalysed by 3-oxoacyl-[acyl-carrier-protein] synthase II: fabF, K1I37_18570.
3) 3-Ketoglutaryl-[acp] methyl ester <=> 3-Hydroxyglutaryl-[acp] methyl ester. 3-Ketoglutaryl-[acp] methyl ester + NADPH + H+ <=> 3-Hydroxyglutaryl-[acp] methyl ester + NADP+ (R10116, EC 1.1.1.100). Catalysed by 3-oxoacyl-[acyl-carrier protein] reductase: fabG, K1I37_15740, K1I37_16170.
4) 3-Hydroxyglutaryl-[acp] methyl ester <=> Enoylglutaryl-[acp] methyl ester. 3-Hydroxyglutaryl-[acp] methyl ester <=> Enoylglutaryl-[acp] methyl ester + H2O (R10117, EC 4.2.1.59). Catalysed by 3-hydroxyacyl-[acyl-carrier-protein] dehydratase: fabZ.
5) Enoylglutaryl-[acp] methyl ester <=> Glutaryl-[acp] methyl ester. Enoylglutaryl-[acp] methyl ester + NADPH + H+ <=> Glutaryl-[acp] methyl ester + NADP+ (R10118, EC 1.3.1.10). Catalysed by enoyl-[acyl-carrier protein] reductase I: fabI.
6) Glutaryl-[acp] methyl ester <=> 3-Ketopimeloyl-[acp] methyl ester. Glutaryl-[acp] methyl ester + Malonyl-[acyl-carrier protein] <=> 3-Ketopimeloyl-[acp] methyl ester + CO2 + Acyl-carrier protein (R10119, EC 2.3.1.179). Catalysed by 3-oxoacyl-[acyl-carrier-protein] synthase II: fabF, K1I37_18570.
7) 3-Ketopimeloyl-[acp] methyl ester <=> 3-Hydroxypimeloyl-[acp] methyl ester. 3-Ketopimeloyl-[acp] methyl ester + NADPH + H+ <=> 3-Hydroxypimeloyl-[acp] methyl ester + NADP+ (R10120, EC 1.1.1.100). Catalysed by 3-oxoacyl-[acyl-carrier protein] reductase: fabG, K1I37_15740, K1I37_16170.
8) 3-Hydroxypimeloyl-[acp] methyl ester <=> Enoylpimeloyl-[acp] methyl ester. 3-Hydroxypimeloyl-[acp] methyl ester <=> Enoylpimeloyl-[acp] methyl ester + H2O (R10121, EC 4.2.1.59). Catalysed by 3-hydroxyacyl-[acyl-carrier-protein] dehydratase: fabZ.
9) Enoylpimeloyl-[acp] methyl ester <=> Pimeloyl-[acyl-carrier protein] methyl ester. Enoylpimeloyl-[acp] methyl ester + NADPH + H+ <=> Pimeloyl-[acyl-carrier protein] methyl ester + NADP+ (R10122, EC 1.3.1.10). Catalysed by enoyl-[acyl-carrier protein] reductase I: fabI.
10) Pimeloyl-[acyl-carrier protein] methyl ester <=> Pimeloyl-[acyl-carrier protein]. Reaction R09725. No gene is listed for this step.

Reaction sequence 59 (genes listed for only part of it):
1) Phenylacetic acid <=> Phenylacetyl-CoA. ATP + Phenylacetic acid + CoA <=> AMP + Diphosphate + Phenylacetyl-CoA (R02539, EC 6.2.1.30). Catalysed by phenylacetate-CoA ligase: K1I37_19065.
2) Phenylacetyl-CoA <=> 2-(1,2-Epoxy-1,2-dihydrophenyl)acetyl-CoA. Phenylacetyl-CoA + Oxygen + NADPH + H+ <=> 2-(1,2-Epoxy-1,2-dihydrophenyl)acetyl-CoA + H2O + NADP+ (R09838, EC 1.14.13.149). Catalysed by ring-1,2-phenylacetyl-CoA epoxidase subunit PaaA: paaA (K1I37_19090); ring-1,2-phenylacetyl-CoA epoxidase subunit PaaB: K1I37_19080; ring-1,2-phenylacetyl-CoA epoxidase subunit PaaC: paaC (K1I37_19075); ring-1,2-phenylacetyl-CoA epoxidase subunit PaaD: paaJ (K1I37_19070).
3) 2-(1,2-Epoxy-1,2-dihydrophenyl)acetyl-CoA <=> 2-Oxepin-2(3H)-ylideneacetyl-CoA (R09837, EC 5.3.3.18). Catalysed by 2-(1,2-epoxy-1,2-dihydrophenyl)acetyl-CoA isomerase: K1I37_19050.
4) 2-Oxepin-2(3H)-ylideneacetyl-CoA <=> 3-Oxo-5,6-dehydrosuberyl-CoA semialdehyde. Reaction R09836. No gene is listed for this step.
5) 3-Oxo-5,6-dehydrosuberyl-CoA semialdehyde <=> 3-Oxo-5,6-dehydrosuberyl-CoA. Reaction R09820. No gene is listed for this step.
6) 3-Oxo-5,6-dehydrosuberyl-CoA <=> 5-Carboxy-2-pentenoyl-CoA. 3-Oxo-5,6-dehydrosuberyl-CoA + CoA <=> 5-Carboxy-2-pentenoyl-CoA + Acetyl-CoA (R09839, EC 2.3.1.223). Catalysed by 2-(1,2-epoxy-1,2-dihydrophenyl)acetyl-CoA isomerase: K1I37_19050.
7) 5-Carboxy-2-pentenoyl-CoA <=> (3S)-3-Hydroxyadipyl-CoA. 5-Carboxy-2-pentenoyl-CoA + H2O <=> (3S)-3-Hydroxyadipyl-CoA (R06942, EC 4.2.1.17). Catalysed by enoyl-CoA hydratase: K1I37_19055.
8) (3S)-3-Hydroxyadipyl-CoA <=> 3-Oxoadipyl-CoA. (3S)-3-Hydroxyadipyl-CoA + NAD+ <=> 3-Oxoadipyl-CoA + NADH + H+ (R06941, EC 1.1.1.157). Catalysed by 3-hydroxybutyryl-CoA dehydrogenase: K1I37_15725, K1I37_19040, K1I37_19045.
9) 3-Oxoadipyl-CoA <=> Succinyl-CoA. Succinyl-CoA + Acetyl-CoA <=> CoA + 3-Oxoadipyl-CoA (R00829, EC 2.3.1.16). Catalysed by acetyl-CoA acyltransferase: K1I37_08035.

Reaction sequence 60 (genes listed for only part of it):
1) Uroporphyrinogen III <=> Precorrin 2. Reaction R03194 (cobA), as in step 6 of reaction sequence 14.
2) Precorrin 2 <=> Precorrin 3A. S-Adenosyl-L-methionine + Precorrin 2 <=> S-Adenosyl-L-homocysteine + Precorrin 3A + H+ (R03948, EC 2.1.1.130). Catalysed by precorrin-2/cobalt-factor-2 C20-methyltransferase: cobI.
3) Precorrin 3A <=> Precorrin 3B. Reaction R05217. No gene is listed for this step.
4) Precorrin 3B <=> Precorrin 4. Reaction R05180. No gene is listed for this step.
5) Precorrin 4 <=> Precorrin 5. S-Adenosyl-L-methionine + Precorrin 4 <=> S-Adenosyl-L-homocysteine + Precorrin 5 (R05181, EC 2.1.1.133). Catalysed by precorrin-4/cobalt-precorrin-4 C11-methyltransferase: cobM.
6) Precorrin 5 <=> Precorrin 6X. Reaction R05219. No gene is listed for this step.
7) Precorrin 6X <=> Precorrin 6Y. Precorrin 6Y + NADP+ <=> Precorrin 6X + NADPH + H+ (R05150, EC 1.3.1.54). Catalysed by precorrin-6A/cobalt-precorrin-6A reductase: cobK.
8) Precorrin 6Y <=> Precorrin 8X. 2 S-Adenosyl-L-methionine + Precorrin 6Y <=> 2 S-Adenosyl-L-homocysteine + Precorrin 8X + CO2 (R05149, EC 2.1.1.132). Catalysed by precorrin-6B C5,15-methyltransferase / cobalt-precorrin-6B C5,C15-methyltransferase: cbiE.
9) Precorrin 8X <=> Hydrogenobyrinate (R05177, EC 5.4.99.61). Catalysed by precorrin-8X/cobalt-precorrin-8 methylmutase: K1I37_03325.
10) Hydrogenobyrinate <=> Hydrogenobyrinate a,c diamide. Hydrogenobyrinate + 2 L-Glutamine + 2 ATP + 2 H2O <=> Hydrogenobyrinate a,c diamide + 2 Orthophosphate + 2 L-Glutamate + 2 ADP (R05224, EC 6.3.5.9). Catalysed by cobyrinic acid a,c-diamide synthase: K1I37_03355.
11) Hydrogenobyrinate a,c diamide <=> Cob(II)yrinate a,c diamide. Reaction R05227. No gene is listed for this step.

Reaction sequence 61 (genes listed for only part of it):
1) Phosphoenolpyruvate + D-Erythrose 4-phosphate <=> 2-Dehydro-3-deoxy-D-arabino-heptonate 7-phosphate. Phosphoenolpyruvate + D-Erythrose 4-phosphate + H2O <=> 2-Dehydro-3-deoxy-D-arabino-heptonate 7-phosphate + Orthophosphate (R01826, EC 2.5.1.54). Catalysed by 3-deoxy-7-phosphoheptulonate synthase: aroF (K1I37_11090), aroF (K1I37_11585), aroF (K1I37_18465).
2) 2-Dehydro-3-deoxy-D-arabino-heptonate 7-phosphate <=> 3-Dehydroquinate. 2-Dehydro-3-deoxy-D-arabino-heptonate 7-phosphate <=> 3-Dehydroquinate + Orthophosphate (R03083, EC 4.2.3.4). Catalysed by 3-dehydroquinate synthase: aroB (K1I37_11620).
3) 3-Dehydroquinate <=> 3-Dehydroshikimate. 3-Dehydroquinate <=> 3-Dehydroshikimate + H2O (R03084, EC 4.2.1.10). Catalysed by 3-dehydroquinate dehydratase II: K1I37_12335.
4) 3-Dehydroshikimate <=> Shikimate. Reaction R02413. No gene is listed for this step.
5) Shikimate <=> Shikimate 3-phosphate. ATP + Shikimate <=> ADP + Shikimate 3-phosphate (R02412, EC 2.7.1.71). Catalysed by shikimate kinase: K1I37_12375.
6) Shikimate 3-phosphate <=> 5-O-(1-Carboxyvinyl)-3-phosphoshikimate. Phosphoenolpyruvate + Shikimate 3-phosphate <=> Orthophosphate + 5-O-(1-Carboxyvinyl)-3-phosphoshikimate (R03460, EC 2.5.1.19). Catalysed by 3-phosphoshikimate 1-carboxyvinyltransferase: aroA (K1I37_04795).
7) 5-O-(1-Carboxyvinyl)-3-phosphoshikimate <=> Chorismate. 5-O-(1-Carboxyvinyl)-3-phosphoshikimate <=> Chorismate + Orthophosphate (R01714, EC 4.2.3.5). Catalysed by chorismate synthase: aroC (K1I37_11625).

Reaction sequence 62:
1) L-Glutamine <=> Carbamoyl phosphate. 2 ATP + L-Glutamine + HCO3- + H2O <=> 2 ADP + Orthophosphate + L-Glutamate + Carbamoyl phosphate (R00575, EC 6.3.5.5). Catalysed by carbamoyl-phosphate synthase large subunit: carB (K1I37_09240); carbamoyl-phosphate synthase small subunit: carA (K1I37_09235).
2) Carbamoyl phosphate <=> N-Carbamoyl-L-aspartate. Carbamoyl phosphate + L-Aspartate <=> Orthophosphate + N-Carbamoyl-L-aspartate (R01397, EC 2.1.3.2). Catalysed by aspartate carbamoyltransferase catalytic subunit: pyrB (K1I37_09225).
3) N-Carbamoyl-L-aspartate <=> (S)-Dihydroorotate. (S)-Dihydroorotate + H2O <=> N-Carbamoyl-L-aspartate (R01993, EC 3.5.2.3). Catalysed by dihydroorotase: K1I37_09230, K1I37_13420.
4) (S)-Dihydroorotate <=> Orotate. (S)-Dihydroorotate + Quinone <=> Orotate + Hydroquinone (R01868, EC 1.3.5.2). Catalysed by dihydroorotate dehydrogenase: K1I37_07665.
5) Orotate + 5-Phospho-alpha-D-ribose 1-diphosphate <=> Orotidine 5'-phosphate. Orotidine 5'-phosphate + Diphosphate <=> Orotate + 5-Phospho-alpha-D-ribose 1-diphosphate (R01870, EC 2.4.2.10). Catalysed by orotate phosphoribosyltransferase: pyrE (K1I37_09250).
6) Orotidine 5'-phosphate <=> UMP. Orotidine 5'-phosphate <=> UMP + CO2 (R00965, EC 4.1.1.23). Catalysed by orotidine-5'-phosphate decarboxylase: pyrF (K1I37_09245).

Reaction sequence 63 (genes listed for only part of it):
1) L-Glutamate <=> N-Acetyl-L-glutamate. Acetyl-CoA + L-Glutamate <=> CoA + N-Acetyl-L-glutamate (R00259, EC 2.3.1.1). Catalysed by amino-acid N-acetyltransferase: K1I37_08860.
2) N-Acetyl-L-glutamate <=> N-Acetyl-L-glutamate 5-phosphate. ATP + N-Acetyl-L-glutamate <=> ADP + N-Acetyl-L-glutamate 5-phosphate (R02649, EC 2.7.2.8). Catalysed by acetylglutamate kinase: K1I37_08850.
3) N-Acetyl-L-glutamate 5-phosphate <=> N-Acetyl-L-glutamate 5-semialdehyde. N-Acetyl-L-glutamate 5-semialdehyde + Orthophosphate + NADP+ <=> N-Acetyl-L-glutamate 5-phosphate + NADPH + H+ (R03443, EC 1.2.1.38). Catalysed by N-acetyl-gamma-glutamyl-phosphate reductase: argC (K1I37_08845).
4) N-Acetyl-L-glutamate 5-semialdehyde <=> N-Acetylornithine. N-Acetylornithine + 2-Oxoglutarate <=> N-Acetyl-L-glutamate 5-semialdehyde + L-Glutamate (R02283, EC 2.6.1.11). Catalysed by acetylornithine/N-succinyldiaminopimelate aminotransferase: K1I37_08855.
5) N-Acetylornithine + Carbamoyl phosphate <=> N-Acetyl-L-citrulline. Reaction R07245. No gene is listed for this step.
6) N-Acetyl-L-citrulline <=> L-Citrulline. Reaction R09107. No gene is listed for this step.
7) L-Citrulline + L-Aspartate <=> N-(L-Arginino)succinate. Reaction R01954 (K1I37_08875), as in step 2 of reaction sequence 42.
8) N-(L-Arginino)succinate <=> L-Arginine + Fumarate. Reaction R01086 (argH), as in step 3 of reaction sequence 42.

Reaction sequence 64 (genes listed for only part of it):
1) AMP <=> IMP. Reaction R00181. No gene is listed for this step.
2) IMP <=> Inosine. IMP + H2O <=> Inosine + Orthophosphate (R01126, EC 3.1.3.5). Catalysed by 5'/3'-nucleotidase: surE (K1I37_11425).
3) From the substrate of step 1: AMP <=> Adenosine. AMP + H2O <=> Adenosine + Orthophosphate (R00183, EC 3.1.3.5). Catalysed by 5'/3'-nucleotidase: surE.
4) Adenosine <=> Inosine. Adenosine + H2O <=> Inosine + Ammonia (R01560, EC 3.5.4.4). Catalysed by purine-nucleoside/S-methyl-5'-thioadenosine phosphorylase / adenosine deaminase: pgeF.
5) Inosine <=> Hypoxanthine. Inosine + Orthophosphate <=> Hypoxanthine + alpha-D-Ribose 1-phosphate (R01863, EC 2.4.2.1). Catalysed by purine-nucleoside phosphorylase: deoD (K1I37_02620); purine-nucleoside/S-methyl-5'-thioadenosine phosphorylase / adenosine deaminase: pgeF.

Name of this pathway: Metabolic pathways - Alicyclobacillus acidoterrestris
KEGG pathway aaco01100
